Tyrosine metabolism in Burkholderia ubonensis MSMB22
Subsystem of KBase model GCF_000959245.1, a genome-scale metabolic model of Burkholderia ubonensis MSMB22. It holds 8 reactions and 8 genes.
The model file names no subsystems; reactions are grouped by the subsystem or pathway that their identifiers have in BiGG, VMH, KEGG or MetaCyc, so a group may be only a fragment of its pathway.

1. rxn01203 (rxn01203_c0), EC 4.1.2.-
   2,4-Dihydroxyhept-2-enedioate => Pyruvate + 4-Oxobutanoate  (cytosol)
   Genes: BW23_RS08625
   KEGG R01647

2. 3,4-Dihydroxyphenylacetate:oxygen 2,3-oxidoreductase (decyclizing) (rxn02366_c0), EC 1.13.11.15
   O2 + Homoprotocatechuate => H+ + 5-Carboxymethyl-2-hydroxymuconic semialdehyde  (cytosol)
   Genes: BW23_RS08610
   KEGG R03303

3. 5-carboxymethyl-2-hydroxymuconic-semialdehyde:NAD+ oxidoreductase (rxn03055_c0), EC 1.1.1.312, 1.2.1.45, 1.2.1.60
   H2O + NAD + 5-Carboxymethyl-2-hydroxymuconic semialdehyde => NADH + 2 H+ + 5-Carboxymethyl-2-hydroxymuconate  (cytosol)
   Genes: BW23_RS08605
   KEGG R04418

4. 5-Carboxymethyl-2-hydroxymuconate delta2,delta4-2-oxo,delta3-isomerase (rxn03040_c0), EC 5.3.3.10
   5-Carboxymethyl-2-hydroxymuconate <=> 5-Carboxy-2-oxohept-3-enedioate  (cytosol)
   Genes: BW23_RS08615
   KEGG R04379

5. 5-Oxopent-3-ene-1,2,5-tricarboxylate carboxy-lyase (rxn03041_c0), EC 4.1.1.68
   H+ + 5-Carboxy-2-oxohept-3-enedioate => CO2 + 2-Hydroxyhepta-2,4-dienedioate  (cytosol)
   Genes: BW23_RS08595 and BW23_RS08600
   KEGG R04380

6. rxn02885 (rxn02885_c0), EC 5.3.2.M1, 5.3.3.-
   2-Hydroxyhepta-2,4-dienedioate => 2-Oxohept-3-enedioate  (cytosol)
   Genes: BW23_RS08595 and BW23_RS08600
   KEGG R04134

7. L-tyrosine carboxy-lyase (tyramine-forming) (rxn00529_c0), EC 4.1.1.25, 4.1.1.28
   H+ + L-Tyrosine => CO2 + Tyramine  (cytosol)
   Genes: BW23_RS04345
   KEGG R00736

8. rxn02883 (rxn02883_c0), EC 4.2.1.-
   2,4-Dihydroxyhept-2-enedioate => H2O + 2-Oxohept-3-enedioate  (cytosol)
   Genes: BW23_RS08620
   KEGG R04132